Lactobacillus brevis AG48 (Tjmoutinho/Lactobacillus): Atrazine degradation
Organism: Levilactobacillus brevis AG48
4 reactions and 3 genes.
The model file names no subsystems; reactions are grouped by the subsystem or pathway that their identifiers have in BiGG, VMH, KEGG or MetaCyc, so a group may be only a fragment of its pathway.

1. rxn04779 (rxn04779_c), EC 3.5.4.-
   H2O + H+ + Cyromazine <=> NH3 + N-Cyclopropylammeline  (cytosol)
   Genes: 1384064_._3_._peg_._2112

2. rxn04780 (rxn04780_c), EC 3.5.4.-
   H2O + H+ + N-Cyclopropylammeline <=> NH3 + N-Cyclopropylammelide  (cytosol)
   Genes: 1384064_._3_._peg_._2112

3. rxn04781 (rxn04781_c), EC 3.5.4.-
   H2O + H+ + N-Cyclopropylammelide <=> Cyanuric acid + Cyclopropylamine  (cytosol)
   Genes: 1384064_._3_._peg_._2112

4. biuret amidohydrolase (rxn03849_c), EC 3.5.1.84
   H2O + Biuret <=> NH3 + Allophanate  (cytosol)
   Genes: 1384064_._3_._peg_._1551 or 1384064_._3_._peg_._2097